Path2Models BMID000000141449: C5-Branched dibasic acid metabolism
Organism: Thioalkalivibrio sp. (strain HL-EbGR7)
5 reactions and 8 genes.
The model assigns no subsystems; reactions are grouped by the KEGG pathway of their KEGG reaction, so a group may be only a fragment of its pathway. Arrows are two-way because the pipeline did not curate directions.

1. R03898, EC 4.2.1.35
   H2O + citraconate(2-) ⇌ D-erythro-3-methylmalate(2-)  (intracellular)
   Genes: Tgr7_1245 or Tgr7_1246

2. (2R,3S)-3-methylmalate:NAD+ oxidoreductase, EC 1.1.1.85, 1.1.1.n5
   NADH(2-) + CO(2) + 2-oxobutanoate ⇌ D-erythro-3-methylmalate(2-) + NAD(+)  (intracellular)
   Genes: Tgr7_1247

3. (R)-2-Methylmalate hydro-lyase, EC 4.2.1.35
   H2O + citraconate(2-) ⇌ D-citramalate(2-)  (intracellular)
   Genes: Tgr7_1245 or Tgr7_1246

4. pyruvate:pyruvate acetaldehydetransferase (decarboxylating), EC 2.2.1.6, 4.1.3.18
   H(+) + 2 pyruvate ⇌ CO(2) + 2-acetyllactate  (intracellular)
   Genes: Tgr7_2157 or Tgr7_2158 or MetaCyc_GH5B_2190_MONOMER

5. Itaconate:CoA ligase (ADP-forming), EC 6.2.1.5
   CoA + itaconate(2-) + ATP ⇌ itaconyl-CoA(5-) + ADP + phosphate  (intracellular)
   Genes: Tgr7_0808 or Tgr7_0810

Genes: Tgr7_1245, Tgr7_1246, Tgr7_1247, Tgr7_2157, Tgr7_2158, MetaCyc_GH5B_2190_MONOMER, Tgr7_0808, Tgr7_0810